# Cationic antimicrobial peptide (CAMP) resistance - Mesorhizobium sp. INR15
KEGG pathway meir01503
Organism: Mesorhizobium sp. INR15 (Prokaryotes > Bacteria > Alphaproteobacteria > Hyphomicrobiales)
Derived from the reference map by orthology, which does not show that the pathway is active here.
Only part of this genome's gene assignments is listed here.
Class: Human Diseases > Drug resistance: antimicrobial

Interactions and regulation (reference wiring, genes placed by orthology)
  lpxA activates KDO2-lipid A.

Genes
  lpxA (GA829_21020): UDP-N-acetylglucosamine acyltransferase [K00677; EC 2.3.1.129]
